One subsystem of 2015_06_08_both_models (marichards/methanococcus), a genome-scale metabolic model of an organism or community that the file does not name: 28 reactions and 22 genes.
The model file names no subsystems; reactions are grouped by the subsystem or pathway that their identifiers have in BiGG, VMH, KEGG or MetaCyc, so a group may be only a fragment of its pathway.

reaction | equation | compartment | EC | gene rule | PMID
ATP:nucleoside-diphosphate phosphatransferase | ATP + dUDP ⇌ ADP + dUTP | cytosol | 2.7.4.6 | mmp0283 | -
dUTP nucleotidohydrolase | H2O + dUTP → PPi + dUMP | cytosol | 3.6.1.19, 3.6.1.23 | mmp1075 | -
5,10-Methylenetetrahydrofolate:dUMP C-methyltransferase | dUMP + 5-10-Methylenetetrahydrofolate → dTMP + Dihydrofolate | cytosol | 2.1.1.45 | mmp1379 or mmp0986 | -
ATP:dTMP phosphotransferase | ATP + dTMP ⇌ ADP + dTDP | cytosol | 2.7.4.12, 2.7.4.9 | mmp1034 | -
ATP:nucleoside-diphosphate phosphatransferase | ATP + dTDP ⇌ ADP + TTP | cytosol | 2.7.4.6 | mmp0283 | -
Cytosine aminohydrolase | H + H2O + Cytosine → NH3 + Uracil | cytosol | 3.5.4.1 | mmp0869 | -
UMP:pyrophosphate phosphoribosyltransferase | Uracil + PRPP → PPi + UMP | cytosol | 2.4.2.9 | mmp0680 | -
ATP:nucleoside-phosphate phosphotransferase | ATP + UMP → ADP + UDP | cytosol | 2.7.4.4, 2.7.4.14, 2.7.4.22, 2.7.4.- | mmp0385 | -
Uracil hydro-lyase (adding D-ribose 5-phosphate) | ribose-5-phosphate + Uracil → H2O + Pseudouridine_5'-phosphate | cytosol | 4.2.1.70 | mmp0268 | -
ATP:nucleoside-diphosphate phosphatransferase | ATP + UDP ⇌ ADP + UTP | cytosol | 2.7.4.6 | mmp0283 | -
UTP:ammonia ligase(ADP-forming) | ATP + NH3 + UTP ⇌ 2 H + Phosphate + ADP + CTP | cytosol | 6.3.4.2 | mmp0893 | -
ATP:nucleoside-diphosphate phosphatransferase | ATP + CDP ⇌ ADP + CTP | cytosol | 2.7.4.6 | mmp0283 | -
Ribonucleotide reductase: CTP | Reduced thioredoxin + CTP → Oxidized thioredoxin + H2O + dCTP | cytosol | 1.17.4.2 | mmp0227 | -
ATP:nucleoside-diphosphate phosphatransferase | ATP + dCDP ⇌ ADP + dCTP | cytosol | 2.7.4.6 | mmp0283 | -
TRDR | H + Oxidized thioredoxin + NADPH ⇌ Reduced thioredoxin + NADP | cytosol | 1.6.4.5, 1.8.1.9 | mmp0959 | -
Ribonucleotide reductase: UTP | Reduced thioredoxin + UTP → Oxidized thioredoxin + H2O + dUTP | cytosol | 1.17.4.2 | mmp0227 | -
UTP:ammonia ligase(ADP-forming) | H2O + ATP + L-Glutamine + UTP → 2 H + Phosphate + ADP + CTP + L-Glutamate | cytosol | 6.3.4.2 | mmp0893 | -
P1,P4-Bis(5'-nucleosyl)-tetraphosphate nucleotidohydrolase | H2O + UppppU → UMP + UTP | cytosol | 3.6.1.17 | mmp0331 | -
ATP:CMP phosphotransferase | ATP + dCMP ⇌ ADP + dCDP | cytosol | 2.7.4.14 | mmp0626 | -
ATP:CMP phosphotransferase | ATP + CMP ⇌ ADP + CDP | cytosol | 2.7.4.14 | mmp0626 | -
5-Methylcytosine aminohydrolase | H + H2O + 5-Methylcytosine → NH3 + Thymine | cytosol | 3.5.4.1 | mmp0869 | -
(S)-Dihydroorotate amidohydrolase | H2O + S-Dihydroorotate ⇌ H + N-Carbamoyl-L-aspartate | cytosol | 3.5.2.3 | mmp1009 | -
Carbon-dioxide:L-glutamine amido-ligase (ADP-forming, | H2O + 2 ATP + H2CO3 + L-Glutamine → H + Phosphate + 2 ADP + L-Glutamate + Carbamoylphosphate | cytosol | 6.3.5.5 | mmp1589 and mmp1013 | -
Carbamoyl-phosphate:L-aspartate carbamoyltransferase | L-Aspartate + Carbamoylphosphate → 2 H + Phosphate + N-Carbamoyl-L-aspartate | cytosol | 2.1.3.2 | mmp1104 or mmp1659 | -
ITP:cytidine 5'-phosphotransferase | ITP + Cytidine ⇌ CMP + IDP | cytosol | 2.7.1.48 | mmp0626 | -
(S)-Dihydroorotate:(acceptor) oxidoreductase | NAD + S-Dihydroorotate ⇌ H + NADH + Orotate | cytosol | 1.3.1.14, 1.3.99.11, 1.3.3.2 | - | -
Orotidine-5'-phosphate:pyrophosphate phosphoribosyltransferase | PRPP + Orotate → PPi + Orotidylic_acid | cytosol | 2.4.2.10 | mmp0079 or mmp1492 | -
Orotidine-5'-phosphate carboxy-lyase | H + Orotidylic_acid → CO2 + UMP | cytosol | 4.1.1.23 | mmp0602 | -

Subsystem: Pyrimidine metabolism